One subsystem of AGORA 1.03 Haemophilus haemolyticus M19501, a genome-scale metabolic model of Haemophilus haemolyticus M19501: 6 reactions and 9 genes.

reaction | equation | compartment | EC | gene rule | PMID
3-Hydroxypropionate Dehydrogenase | 3-hydroxypropionate + NAD+ ⇌ H+ + 3-oxopropanoate + NADH | cytosol | 1.1.1.59 | g.23309.CDS.1680 | -
3-Oxopropanoate:NADP+ oxidoreductase (decarboxylating, CoA-acetylating) | CoA + 3-oxopropanoate + NADP+ ⇌ H+ + Malonyl-CoA + NADPH | cytosol | - | g.23309.CDS.449 or g.23309.CDS.1276 | -
Acetoacetyl Coenzyme A:Acetate Coa-Transferase | acetoacetate + ATP + CoA → Acetoacetyl-CoA + AMP + Diphosphate | cytosol | 6.2.1.16 | unknown gene and (g.23309.CDS.34 or g.23309.CDS.630) | -
2-Oxobutanoate formate lyase | 2-Oxobutanoate + CoA → Formate + Propanoyl-CoA | cytosol | 2.3.1, 2.3.1.54 | g.23309.CDS.727 or g.23309.CDS.1701 | -
Phosphate acetyltransferase | phosphate + Propanoyl-CoA → CoA + Propanoyl phosphate | cytosol | 2.3.1.222, 2.3.1.8 | g.23309.CDS.197 | -
Propionate kinase | ADP + Propanoyl phosphate ⇌ ATP + propionate | cytosol | 2.7.2.15 | g.23309.CDS.778 | -

Genes: g.23309.CDS.1680, g.23309.CDS.34, g.23309.CDS.630, g.23309.CDS.449, g.23309.CDS.1276, g.23309.CDS.727, g.23309.CDS.1701, g.23309.CDS.778, g.23309.CDS.197

Subsystem: Propanoate metabolism